A KEGG organism pathway
Organism: Campylobacter fetus subsp. testudinum pet-3 (Prokaryotes > Bacteria > Campylobacterota > Campylobacter)
Genes are placed on KEGG's reference pathway by orthology. The organism may not use every step.

[Reaction sequence 1 (genes listed for only part of it)]
1) GTP => 2,5-Diamino-6-(5-phospho-D-ribosylamino)pyrimidin-4(3H)-one. GTP + 4 H2O <=> Formate + 2,5-Diamino-6-(5-phospho-D-ribosylamino)pyrimidin-4(3H)-one + 2 Orthophosphate (R00425, EC 3.5.4.25). Catalysed by GTP cyclohydrolase II: CR44_07780; 3,4-dihydroxy 2-butanone 4-phosphate synthase / GTP cyclohydrolase II: CR44_04975.
2) 2,5-Diamino-6-(5-phospho-D-ribosylamino)pyrimidin-4(3H)-one => 5-Amino-6-(5'-phosphoribosylamino)uracil. 2,5-Diamino-6-(5-phospho-D-ribosylamino)pyrimidin-4(3H)-one + H2O <=> 5-Amino-6-(5'-phosphoribosylamino)uracil + Ammonia (R03459, EC 3.5.4.26). Catalysed by diaminohydroxyphosphoribosylaminopyrimidine deaminase / 5-amino-6-(5-phosphoribosylamino)uracil reductase: CR44_07345.
3) 5-Amino-6-(5'-phosphoribosylamino)uracil => 5-Amino-6-(5'-phospho-D-ribitylamino)uracil. 5-Amino-6-(5'-phospho-D-ribitylamino)uracil + NADP+ <=> 5-Amino-6-(5'-phosphoribosylamino)uracil + NADPH + H+ (R03458, EC 1.1.1.193). Catalysed by diaminohydroxyphosphoribosylaminopyrimidine deaminase / 5-amino-6-(5-phosphoribosylamino)uracil reductase: CR44_07345.
4) 5-Amino-6-(5'-phospho-D-ribitylamino)uracil => 5-Amino-6-(1-D-ribitylamino)uracil. Reaction R07280. No gene is listed for this step.
5) New starting compound: D-Ribulose 5-phosphate => L-3,4-Dihydroxybutan-2-one 4-phosphate. D-Ribulose 5-phosphate <=> L-3,4-Dihydroxybutan-2-one 4-phosphate + Formate (R07281, EC 4.1.99.12). Catalysed by 3,4-dihydroxy 2-butanone 4-phosphate synthase / GTP cyclohydrolase II: CR44_04975.
6) 5-Amino-6-(1-D-ribitylamino)uracil + L-3,4-Dihydroxybutan-2-one 4-phosphate => 6,7-Dimethyl-8-(D-ribityl)lumazine. 5-Amino-6-(1-D-ribitylamino)uracil + L-3,4-Dihydroxybutan-2-one 4-phosphate <=> 6,7-Dimethyl-8-(D-ribityl)lumazine + 2 H2O + Orthophosphate (R04457, EC 2.5.1.78). Catalysed by 6,7-dimethyl-8-ribityllumazine synthase: ribH (CR44_06575).
7) 6,7-Dimethyl-8-(D-ribityl)lumazine => Riboflavin. 2 6,7-Dimethyl-8-(D-ribityl)lumazine <=> Riboflavin + 5-Amino-6-(1-D-ribitylamino)uracil (R00066, EC 2.5.1.9). Catalysed by riboflavin synthase: CR44_07130.
8) Riboflavin => FMN. ATP + Riboflavin <=> ADP + FMN (R00549, EC 2.7.1.26). Catalysed by riboflavin kinase / FMN adenylyltransferase: CR44_05530.
9) FMN => FAD. ATP + FMN <=> Diphosphate + FAD (R00161, EC 2.7.7.2). Catalysed by riboflavin kinase / FMN adenylyltransferase: CR44_05530.

[Further reactions]
- Dimethylallyl phosphate + Reduced FMN => Prenylated FMNH2. Dimethylallyl phosphate + Reduced FMN <=> Prenylated FMNH2 + Orthophosphate (R11225, EC 2.5.1.129). Catalysed by flavin prenyltransferase: CR44_08200.

The pathway described above: Riboflavin metabolism - Campylobacter fetus subsp. testudinum pet-3
KEGG pathway cfp00740
Class: Metabolism > Metabolism of cofactors and vitamins
